Alanine, aspartate and glutamate metabolism in an organism or community that the file does not name
Subsystem of PR_LR_Cellulose (itsamit/BovineGut), a genome-scale metabolic model of an organism or community that the file does not name. It holds 33 reactions and 39 genes.
The model file names no subsystems; reactions are grouped by the subsystem or pathway that their identifiers have in BiGG, VMH, KEGG or MetaCyc, so a group may be only a fragment of its pathway.

1. Succinate-semialdehyde:NADP+ oxidoreductase, EC 1.2.1.16, 1.2.1.79
   NADP + 4-Oxobutanoate + H2O -> NADPH + Succinate + 2 H+  (c0lr)
   Genes: fig|6666666.1104740.peg.1785

2. N-Acetyl-L-aspartate amidohydrolase, EC 3.5.1.15
   N-Acetyl-L-aspartate + H2O <-> Acetate + L-Aspartate  (c0lr)
   Genes: fig|6666666.1104740.peg.1565

3. L-Aspartic acid:oxygen oxidoreductase (deaminating), EC 1.4.3.16, 1.4.3.2
   O2 + H2O + L-Aspartate -> H2O2 + NH3 + Oxaloacetate  (c0lr)
   Genes: fig|6666666.1104740.peg.754

4. L-Aspartate:2-oxoglutarate aminotransferase, EC 2.6.1.1
   2-Oxoglutarate + L-Aspartate <-> L-Glutamate + Oxaloacetate  (c0lr)
   Genes: fig|6666666.1104740.peg.1809 or fig|6666666.1104740.peg.1290

5. L-Glutamate:ammonia ligase (ADP-forming), EC 6.3.1.2
   ATP + NH3 + L-Glutamate -> ADP + Phosphate + L-Glutamine + H+  (c0lr)
   Genes: fig|6666666.1104740.peg.2209

6. L-aspartate:L-glutamine amido-ligase (AMP-forming), EC 6.3.5.4
   L-Glutamine + H2O + ATP + L-Aspartate -> L-Asparagine + PPi + AMP + L-Glutamate + 2 H+  (c0lr)
   Genes: fig|6666666.1104740.peg.296 or fig|6666666.1104740.peg.910

7. L-Glutamate:NADP+ oxidoreductase (deaminating), EC 1.4.1.3, 1.4.1.4
   H2O + NADP + L-Glutamate <-> NADPH + NH3 + 2-Oxoglutarate + H+  (c0lr)
   Genes: fig|6666666.1104740.peg.612

8. L-Glutamate:NADP+ oxidoreductase (transaminating), EC 1.4.1.13
   NADP + 2 L-Glutamate <-> NADPH + 2-Oxoglutarate + L-Glutamine + H+  (c0lr)
   Genes: (fig|6666666.1104740.peg.245) and (fig|6666666.1104740.peg.246)

9. L-Alanine:2-oxoglutarate aminotransferase, EC 2.6.1.2
   2-Oxoglutarate + L-Alanine <-> Pyruvate + L-Glutamate  (c0lr)

10. L-Alanine:NAD+ oxidoreductase (deaminating), EC 1.4.1.1
   H2O + NAD + L-Alanine <-> NADH + NH3 + Pyruvate + H+  (c0lr)

11. L-glutamine:D-fructose-6-phosphate isomerase (deaminating), EC 2.6.1.16
   L-Glutamine + D-fructose-6-phosphate <-> L-Glutamate + D-Glucosamine phosphate  (c0lr)

12. glutaminase, EC 3.5.1.2, 3.5.1.38, 6.3.5.4
   H2O + L-Glutamine -> NH3 + L-Glutamate  (c0lr)

13. L-Asparagine amidohydrolase, EC 3.5.1.1, 3.5.1.38
   H2O + L-Asparagine -> NH3 + L-Aspartate  (c0lr)
   Genes: fig|6666666.1104740.peg.478

14. L-Citrulline:L-aspartate ligase (AMP-forming), EC 6.3.4.5
   ATP + L-Aspartate + Citrulline <-> PPi + AMP + 2 H+ + L-Argininosuccinate  (c0lr)
   Genes: fig|6666666.1104740.peg.2128

15. 2 Nomega L argininosuccinate arginine lyase fumarate forming, EC 4.3.2.1
   L-Argininosuccinate <-> L-Arginine + Fumarate  (c0lr)
   Genes: fig|6666666.1104740.peg.2129

16. L-Aspartate ammonia-lyase, EC 3.5.1.38, 4.3.1.1
   L-Aspartate <-> NH3 + Fumarate  (c0lr)
   Genes: fig|6666666.1104740.peg.1699

17. Succinate-semialdehyde:NAD+ oxidoreductase, EC 1.2.1.16, 1.2.1.24
   H2O + NAD + 4-Oxobutanoate -> NADH + Succinate + 2 H+  (c0lr)
   Genes: fig|6666666.1104740.peg.1785

18. Carbon dioxide ammonia ligase ADP forming carbamate phosphorylating, EC 6.3.4.16, 6.3.4.16-
   H2O + 2 ATP + CO2 + NH3 -> Carbamoylphosphate + 2 ADP + Phosphate + 3 H+  (c0lr)
   Genes: fig|6666666.1104740.peg.1213 Closed in the default model.

19. Carbon dioxide ammonia ligase ADP forming carbamate phosphorylating, EC 6.3.4.16, 6.3.4.16-
   H2O + 2 ATP + CO2 + NH3 <-> 2 ADP + Phosphate + 3 H+ + Carbamoylphosphate  (c0pr)
   Genes: fig|6666666.670881.peg.2076

20. L-Alanine:NAD+ oxidoreductase (deaminating), EC 1.4.1.1
   H2O + NAD + L-Alanine <-> NADH + NH3 + Pyruvate + H+  (c0pr)
   Genes: fig|6666666.670881.peg.2179

21. S 1 pyrroline 5 carboxylate NAD plus oxidoreductase, EC 1.5.1.12
   2 H2O + 1-Pyrroline-5-carboxylate + NAD -> L-Glutamate + NADH + H+  (c0pr)
   Genes: unknown gene

22. L glutamine D fructose 6 phosphate isomerase deaminating, EC 2.6.1.16
   L-Glutamine + D-fructose-6-phosphate <-> D-Glucosamine phosphate + L-Glutamate  (c0pr)
   Genes: fig|6666666.670881.peg.1369

23. L-Glutamate:ammonia ligase (ADP-forming), EC 6.3.1.2
   ATP + NH3 + L-Glutamate -> ADP + Phosphate + L-Glutamine + H+  (c0pr)
   Genes: fig|6666666.670881.peg.1490 or fig|6666666.670881.peg.2058 or fig|6666666.670881.peg.2183

24. L-aspartate:L-glutamine amido-ligase (AMP-forming), EC 6.3.5.4
   L-Glutamine + H2O + ATP + L-Aspartate -> L-Asparagine + PPi + AMP + L-Glutamate + 2 H+  (c0pr)
   Genes: fig|6666666.670881.peg.2082

25. L-Glutamate:NADP+ oxidoreductase (deaminating), EC 1.4.1.3, 1.4.1.4
   H2O + NADP + L-Glutamate <-> NADPH + NH3 + 2-Oxoglutarate + H+  (c0pr)
   Genes: fig|6666666.670881.peg.1283 or fig|6666666.670881.peg.2196

26. L-Aspartate:2-oxoglutarate aminotransferase, EC 2.6.1.1
   2-Oxoglutarate + L-Aspartate <-> L-Glutamate + Oxaloacetate  (c0pr)
   Genes: fig|6666666.670881.peg.2014 or fig|6666666.670881.peg.1078 or fig|6666666.670881.peg.1239

27. L-Glutamate:NADP+ oxidoreductase (transaminating), EC 1.4.1.13
   NADP + 2 L-Glutamate <-> NADPH + 2-Oxoglutarate + L-Glutamine + H+  (c0pr)
   Genes: fig|6666666.670881.peg.2060 and (fig|6666666.670881.peg.2615 or fig|6666666.670881.peg.301 or fig|6666666.670881.peg.2061)

28. L-Glutamine amidohydrolase, EC 3.5.1.2, 3.5.1.38, 6.3.5.4
   H2O + L-Glutamine -> NH3 + L-Glutamate  (c0pr)
   Genes: fig|6666666.670881.peg.672 or fig|6666666.670881.peg.843

29. L-Asparagine amidohydrolase, EC 3.5.1.1, 3.5.1.38
   H2O + L-Asparagine -> NH3 + L-Aspartate  (c0pr)
   Genes: fig|6666666.670881.peg.1434

30. L-Aspartic acid:oxygen oxidoreductase (deaminating), EC 1.4.3.16, 1.4.3.2
   O2 + H2O + L-Aspartate -> H2O2 + NH3 + Oxaloacetate  (c0pr)
   Genes: fig|6666666.670881.peg.2099

31. L-Aspartate:ammonia ligase (AMP-forming), EC 6.3.1.1, 6.3.5.4
   ATP + NH3 + L-Aspartate -> PPi + AMP + 2 H+ + L-Asparagine  (c0pr)
   Genes: fig|6666666.670881.peg.1801

32. L-Citrulline:L-aspartate ligase (AMP-forming), EC 6.3.4.5
   Citrulline + ATP + L-Aspartate <-> PPi + AMP + 2 H+ + L-Argininosuccinate  (c0pr)
   Genes: fig|6666666.670881.peg.2306

33. 2 Nomega L argininosuccinate arginine lyase fumarate forming, EC 4.3.2.1
   L-Argininosuccinate <-> L-Arginine + Fumarate  (c0pr)
   Genes: fig|6666666.670881.peg.2503

Genes: fig|6666666.1104740.peg.1785, fig|6666666.1104740.peg.754, fig|6666666.1104740.peg.296, fig|6666666.1104740.peg.910, fig|6666666.1104740.peg.2129, fig|6666666.1104740.peg.1565, fig|6666666.1104740.peg.2209, fig|6666666.1104740.peg.1213, fig|6666666.1104740.peg.612, fig|6666666.1104740.peg.1809, fig|6666666.1104740.peg.1290, fig|6666666.1104740.peg.2128, fig|6666666.1104740.peg.245, fig|6666666.1104740.peg.246, fig|6666666.1104740.peg.478, fig|6666666.1104740.peg.1699, fig|6666666.670881.peg.2099, fig|6666666.670881.peg.2082, fig|6666666.670881.peg.2503, fig|6666666.670881.peg.1801, fig|6666666.670881.peg.1369, fig|6666666.670881.peg.1490, fig|6666666.670881.peg.2058, fig|6666666.670881.peg.2183, fig|6666666.670881.peg.2076, fig|6666666.670881.peg.672, fig|6666666.670881.peg.843, fig|6666666.670881.peg.1283, fig|6666666.670881.peg.2196, fig|6666666.670881.peg.2179, fig|6666666.670881.peg.2014, fig|6666666.670881.peg.1078, fig|6666666.670881.peg.1239, fig|6666666.670881.peg.2306, fig|6666666.670881.peg.2060, fig|6666666.670881.peg.2615, fig|6666666.670881.peg.301, fig|6666666.670881.peg.2061, fig|6666666.670881.peg.1434